One subsystem of AGORA2 Streptococcus pneumoniae 7879 04, a genome-scale metabolic model of Streptococcus pneumoniae 7879 04, version 2.01: 4 reactions and 6 genes.

1. acetolactate decarboxylase, EC 4.1.1.5
   (S)-2-Acetolactate + H+ => (R)-Acetoin + CO2  (cytosol)
   Genes: CN42_RS07510

2. acetoin dehydrogenase complex, EC 2.3.1.190
   (R)-Acetoin + CoA + NAD+ <=> Acetaldehyde + Acetyl-CoA + H+ + NADH  (cytosol)
   Genes: CN42_RS08320 and CN42_RS08315 and CN42_RS08325 and CN42_RS08330

3. R R butanediol dehydrogenase, EC 1.1.1.4
   R R 2 3 Butanediol + NAD+ <=> (R)-Acetoin + H+ + NADH  (cytosol)
   Genes: CN42_RS05610

4. (S,S)-Butane-2,3-diol:NAD+ oxidoreductase, EC 1.1.1.76
   (S,S)-2,3-Butanediol + NAD+ <=> (S)-Acetoin + H+ + NADH  (cytosol)
   Genes: CN42_RS05610

Subsystem: Butanoate metabolism